2775506928_genes (wtscott31/megasphaera-mjr8396c-gem): putrescine degradation I
Organism: Megasphaera sp. MJR8396C
6 reactions and 3 genes.

- 2 H+ + NADH + beta-Alanine <=> H2O + NAD + 3-Aminopropanal in the cytosol. 3-aminopropanal:NAD+ oxidoreductase (EC 1.2.1.3), encoded by 2776383028 or 2776383276.
- 2-Oxoglutarate + Putrescine => L-Glutamate + 4-Aminobutanal in the cytosol. putrescine:2-oxoglutarate aminotransferase (EC 2.6.1.82), encoded by 2776381876.
- H+ + 2-Oxoglutarate + alpha,omega-Diamine <=> L-Glutamate + omega-Aminoaldehyde in the cytosol. diamine:2-oxoglutarate aminotransferase (EC 2.6.1.82), encoded by 2776381876.
- H2O + NAD + 4-Aminobutanal => 2 H+ + NADH + GABA in the cytosol. 4-aminobutanal:NAD+ 1-oxidoreductase (EC 1.2.1.3), encoded by 2776383028 or 2776383276.
- 4-Aminobutanal <=> H2O + 1-Pyrroline in the cytosol. rxn05118 (EC 2.6.1.82), encoded by 2776381876.
- 2 H2O + NAD + 1-Pyrroline => 2 H+ + NADH + GABA in the cytosol. 1-pyrroline dehydrogenase (EC 1.2.1.19), encoded by 2776383028 or 2776383276.